Vitamin B6 metabolism in Porphyromonas uenonis DSM 23387
Subsystem of AGORA 1.03 Porphyromonas uenonis DSM 23387, a genome-scale metabolic model of Porphyromonas uenonis DSM 23387. It holds 9 reactions and 6 genes.

1. Erythrose 4-phosphate dehydrogenase, EC 1.2.1.72
   D-Erythrose 4-phosphate + H2O + NAD+ <-> 4-Phospho-D-erythronate + 2 H+ + NADH  (cytosol)
   Genes: g.242244.CDS.1498

2. Erythronate 4-phosphate (4per) dehydrogenase, EC 1.1.1.290
   4-Phospho-D-erythronate + NAD+ <-> H+ + NADH + 2-Oxo-3-hydroxy-4-phosphobutanoate  (cytosol)
   Genes: g.242244.CDS.1041

3. O-Phospho-4-hydroxy-L-threonine:2-oxoglutarate aminotransferase, EC 2.6.1.52
   L-glutamate(1-) + 2-Oxo-3-hydroxy-4-phosphobutanoate <-> 2-Oxoglutarate + O-Phospho-4-hydroxy-L-threonine  (cytosol)
   Genes: g.242244.CDS.1322

4. NAD-dependent threonine 4-phosphate dehydrogenase
   NAD+ + O-Phospho-4-hydroxy-L-threonine <-> 2-Amino-3-oxo-4-phosphonooxybutyrate + H+ + NADH  (cytosol)
   Genes: g.242244.CDS.1494 or g.242244.CDS.1494

5. 4-hydroxythreonine-4-phosphate dehydrogenase
   2-Amino-3-oxo-4-phosphonooxybutyrate + H+ -> 3-Amino-2-oxopropyl phosphate + CO2  (cytosol)
   Genes: g.242244.CDS.1494

6. pyridoxine 5-phosphate synthase
   3-Amino-2-oxopropyl phosphate + 1-deoxy-D-xylulose 5-phosphate -> 2 H2O + H+ + Pyridoxine 5-phosphate + phosphate  (cytosol)
   Genes: g.242244.CDS.1307

7. Pyridoxine 5-Phosphate Oxidase
   O2 + Pyridoxine 5-phosphate -> Hydrogen peroxide + Pyridoxal 5-phosphate  (cytosol)
   Genes: g.242244.CDS.1195

8. pyridoxine 5-phosphate oxidase (anaerboic
   NAD+ + Pyridoxine 5-phosphate -> H+ + NADH + Pyridoxal 5-phosphate  (cytosol)

9. Pyridoxamine 5-Phosphate Oxidase
   H2O + O2 + Pyridoxamine 5-phosphate -> Hydrogen peroxide + Ammonium + Pyridoxal 5-phosphate  (cytosol)
   Genes: g.242244.CDS.1195

Genes: g.242244.CDS.1494, g.242244.CDS.1498, g.242244.CDS.1322, g.242244.CDS.1195, g.242244.CDS.1307, g.242244.CDS.1041